AGORA2 Streptococcus agalactiae GB00963: Histidine metabolism
Organism: Streptococcus agalactiae GB00963
12 reactions and 4 genes.

1. ATP phosphoribosyltransferase (ATPPRT), EC 2.4.2.17
   ATP + 5-Phospho-alpha-D-ribose 1-diphosphate => Diphosphate + 1-(5-Phosphoribosyl)-ATP  (cytosol)
   MetaNetX MNXR68424

2. phosphoribosyl-ATP pyrophosphatase (PRATPP), EC 3.6.1.31
   H2O + 1-(5-Phosphoribosyl)-ATP => H+ + Diphosphate + 1-(5-Phosphoribosyl)-AMP  (cytosol)
   MetaNetX MNXR4426

3. phosphoribosyl-AMP cyclohydrolase (PRAMPC), EC 3.5.4.19
   H2O + 1-(5-Phosphoribosyl)-AMP => 1-(5-Phosphoribosyl)-5-[(5-phosphoribosylamino)methylideneamino]imidazole-4-carboxamide  (cytosol)
   MetaNetX MNXR4424

4. 1-(5-phosphoribosyl)-5-[(5-phosphoribosylamino)methylideneamino)imidazole-4-carboxamide isomerase (PRMICI), EC 5.3.1.16
   1-(5-Phosphoribosyl)-5-[(5-phosphoribosylamino)methylideneamino]imidazole-4-carboxamide <=> 5-[(5-phospho-1-deoxyribulos-1-ylamino)methylideneamino]-1-(5-phosphoribosyl)imidazole-4-carboxamide  (cytosol)
   MetaNetX MNXR4439

5. Imidazole-glycerol-3-phosphate synthase (IG3PS), EC 2.4.2.-
   L-glutamine + 5-[(5-phospho-1-deoxyribulos-1-ylamino)methylideneamino]-1-(5-phosphoribosyl)imidazole-4-carboxamide => 5-Amino-1-(5-Phospho-D-ribosyl)imidazole-4-carboxamide + D-erythro-1-(Imidazol-4-yl)glycerol 3-phosphate + L-glutamate + H+  (cytosol)
   MetaNetX MNXR31741

6. imidazoleglycerol-phosphate dehydratase (IGPDH), EC 4.2.1.19
   D-erythro-1-(Imidazol-4-yl)glycerol 3-phosphate => H2O + 3-(Imidazol-4-yl)-2-oxopropyl phosphate  (cytosol)
   MetaNetX MNXR3090

7. Histidinol-phosphate aminotransferase (EC 2.6.1.9) (HSTPTr)
   2-Oxoglutarate + L-Histidinol phosphate <=> L-glutamate + 3-(Imidazol-4-yl)-2-oxopropyl phosphate  (cytosol)
   MetaNetX MNXR31722

8. formimidoylglutamase (FGLU), EC 3.5.3.8
   N-Formimidoyl-L-glutamate + H2O + H+ => Formamide + L-glutamate  (cytosol)
   Genes: SAG0372_RS0103965
   MetaNetX MNXR33152

9. histidinol-phosphatase (HISTP), EC 3.1.3.15
   H2O + L-Histidinol phosphate => L-Histidinol + phosphate  (cytosol)
   MetaNetX MNXR2969

10. histidinol dehydrogenase (HISTD), EC 1.1.1.23
   H2O + L-Histidinol + 2 NAD+ => 3 H+ + L-histidine + 2 NADH  (cytosol)
   MetaNetX MNXR2968

11. Histidine Decarboxylase (HISDC), EC 4.1.1.22, 4.1.1.28
   H+ + L-histidine => CO2 + Histamine  (cytosol)
   Genes: SAG0372_RS0102200 or WP_000019275.1
   Rhea 20843; KEGG R01167; MetaNetX MNXR100581

12. N-Formyl-L-aspartate amidohydrolase (NFASPAH)
   H2O + N-Formyl-L-aspartate <=> L-aspartate + Formate  (cytosol)
   Genes: SAG0372_RS0105090